# Cardiolipin Biosynthesis CL(a-15:0/i-17:0/a-21:0/22:0) (SMP0454713)

Organism: Homo sapiens
Category: Metabolite Pathway / Metabolic

## Description
Cardiolipin (CL) is an important component of the inner mitochondrial membrane where it constitutes about 20% of the total lipid composition. It is essential for the optimal function of numerous enzymes that are involved in mitochondrial energy metabolism (Wikipedia). Cardiolipin biosynthesis occurs mainly in the mitochondria, but there also exists an alternative synthesis route for CDP-diacylglycerol that takes place in the endoplasmic reticulum. This second route may supplement this pathway. All membrane-localized enzymes are coloured dark green in the image. First, dihydroxyacetone phosphate (or glycerone phosphate) from glycolysis is used by the cytosolic enzyme glycerol-3-phosphate dehydrogenase [NAD(+)] to synthesize sn-glycerol 3-phosphate. Second, the mitochondrial outer membrane enzyme glycerol-3-phosphate acyltransferase esterifies an acyl-group to the sn-1 position of sn-glycerol 3-phosphate to form 1-acyl-sn-glycerol 3-phosphate (lysophosphatidic acid or LPA). Third, the enzyme 1-acyl-sn-glycerol-3-phosphate acyltransferase converts LPA into phosphatidic acid (PA or 1,2-diacyl-sn-glycerol 3-phosphate) by esterifying an acyl-group to the sn-2 position of the glycerol backbone. PA is then transferred to the inner mitochondrial membrane to continue cardiolipin synthesis. Fourth, magnesium-dependent phosphatidate cytidylyltransferase catalyzes the conversion of PA into CDP-diacylglycerol. Fifth, CDP-diacylglycerol--glycerol-3-phosphate 3-phosphatidyltransferase synthesizes phosphatidylglycerophosphate (PGP). Sixth, phosphatidylglycerophosphatase and protein-tyrosine phosphatase dephosphorylates PGP to form phosphatidylglycerol (PG). Last, cardiolipin synthase catalyzes the synthesis of cardiolipin by transferring a phosphatidyl group from a second CDP-diacylglycerol to PG. It requires a divalent metal cation cofactor.

## Reactions among these elements
1. Dihydroxyacetone phosphate + NADH => Glycerol 3-phosphate + NAD; enzyme: Glycerol-3-phosphate dehydrogenase [NAD(+)], cytoplasmic (GPD1)

## Proteins
Glycerol-3-phosphate dehydrogenase [NAD(+)], cytoplasmic (GPD1, P21695); 1-Acyl-sn-glycerol-3-phosphate acyltransferase epsilon (AGPAT5, Q9NUQ2); Phosphatidate cytidylyltransferase 2 (CDS2, O95674); CDP-diacylglycerol--glycerol-3-phosphate 3-phosphatidyltransferase, mitochondrial (PGS1, Q32NB8); Phosphatidylglycerophosphatase and protein-tyrosine phosphatase 1 (PTPMT1, Q8WUK0); Cardiolipin synthase (CRLS1, Q9UJA2); Glycerol-3-phosphate acyltransferase

## Genes in the diagram
GPAM

## Metabolites
Anteisopentadecanoyl-CoA; CDP-DG(a-15:0/i-17:0); Coenzyme A; Cytidine monophosphate; Cytidine triphosphate; Dihydroxyacetone phosphate; Glycerol 3-phosphate; Hydrogen Ion; Isoheptadecanoyl-CoA; NAD; NADH; PG(16:0/16:0); Phosphate; Pyrophosphate; Water

## References
PMID 16678169, PMID 21173190, PMID 22409430, PMID 16460752, PMID 24549054, PMID 7772607, PMID 14702039, PMID 17974005